Published model iYO844: genome-scale metabolic model of an organism that the file does not name

The model has 1245 reactions, 987 metabolites and 844 genes. Metabolites by compartment: cytoplasm 763, extracellular 224.
The model file names no subsystems; reactions are grouped by the subsystem or pathway that their identifiers have in BiGG, VMH, KEGG or MetaCyc, so a group may be only a fragment of its pathway.

Subsystems (reactions, genes):
- Exchange and demand reactions: 224, 0
- Transport: 193, 185
- Reactions with no subsystem: 91, 92
- Amino acids and related molecules: 66, 22
- Cofactor and Prosthetic Group Biosynthesis: 66, 70
- Nucleotide Salvage Pathway: 57, 28
- Alternate Carbon Metabolism: 46, 38
- Carbohydrates and related molecules: 45, 34
- Transport, extracellular: 39, 53
- Arginine and proline metabolism: 26, 33
- Membrane Lipid Metabolism: 23, 11
- Valine, leucine, and isoleucine metabolism: 20, 20
- Lipids: 20, 30
- Glycolysis / Gluconeogenesis: 18, 25
- Nucleotides and nucleic acids: 17, 8
- Purine and Pyrimidine Biosynthesis: 17, 18
- Cell Envelope Biosynthesis: 16, 17
- Fatty acid synthesis: 13, 11
- Histidine metabolism: 12, 10
- Threonine and Lysine Metabolism: 12, 14
- Tyrosine, Tryptophan, and Phenylalanine Metabolism: 12, 15
- Cell wall: 11, 20
- Methionine Metabolism: 10, 9
- Pentose phosphate pathway: 10, 7
- Citric Acid Cycle: 8, 12
- Membrane bioenergetics: 8, 25
- Alanine and Aspartate Metabolism: 7, 9
- Folate Metabolism: 7, 9
- Cysteine Metabolism: 6, 6
- Coenzymes and prosthetic groups: 6, 4
- Glutamate metabolism: 5, 8
- Glycine and Serine Metabolism: 5, 6
- Glycerophospholipid metabolism: 5, 3
- Fatty Acid Degradation: 5, 8
- Inorganic Ion Transport and Metabolism: 5, 1
- Pyruvate metabolism: 4, 5
- Fatty acid activation: 4, 4
- Nucleotide interconversion: 4, 4
- Other function: 4, 6
- Amino Acid Metabolism: 3, 3
- Glyoxylate and dicarboxylate metabolism: 3, 2
- Oxidative Phosphorylation: 3, 14
- Anaplerotic Reactions: 3, 3
- Starch and sucrose metabolism: 3, 3
- Butanoate metabolism: 3, 3
- Galactose metabolism: 3, 3
- Terpenoid backbone biosynthesis: 3, 1
- Purine metabolism: 3, 3
- Purine synthesis: 3, 3
- Fructose and mannose metabolism: 2, 2
- Sulfur metabolism: 2, 4
- Propanoate metabolism: 2, 3
- Teichoic acid biosynthesis: 2, 3
- Thiamine metabolism: 2, 2
- Valine, leucine and isoleucine degradation: 2, 4
- Pyrimidine catabolism: 2, 2
- Nucleotide Metabolism: 2, 2
- tRNA charging: 2, 2
- Phosphate and sulfur: 2, 1
- Transport, Vacuolar: 2, 4
- Secondary transporters: 2, 1
- Phenylalanine, tyrosine and tryptophan biosynthesis: 1, 1
- Glycine, serine, alanine, and threonine metabolism: 1, 1
- Urea cycle/amino group metabolism: 1, 1
- 1 2 Propanediol Catabolism: 1, 1
- Inositol Metabolism: 1, 1
- Methionine and cysteine metabolism: 1, 1
- Carbohydrate Metabolism: 1, 1
- TCA cycle: 1, 1
- Alternate Carbon, Butanediol Metabolism: 1, 7
- Photorespiration/Glyoxylate Degredation: 1, 2
- Tryptophan metabolism: 1, 3
- Ascorbate and aldarate metabolism: 1, 3
- Methylglyoxal Metabolism: 1, 1
- Aminosugar metabolism: 1, 1
- Central Metabolism: 1, 1
- Glyoxylate Metabolism: 1, 1
- Aminosugars metabolism: 1, 2
- Peptidoglycan biosynthesis: 1, 5
- COA SYNTHESIS: 1, 1
- Tetrahydramethanopterin Biosynthesis: 1, 1
- Folate biosynthesis: 1, 1
- Ubiquinone and other terpenoid-quinone biosynthesis: 1, 1
- NAD Metabolism: 1, 1
- Riboflavin metabolism: 1, 1
- CoA Catabolism: 1, 1
- Tetrahydrobiopterin: 1, 1
- Heme synthesis: 1, 2
- Vitamins and Cofactor Biosynthesis: 1, 1
- Polyprenyl Metabolism: 1, 1
- Fatty acid elongation: 1, 8
- Cholesterol metabolism: 1, 0
- Methane metabolism: 1, 4
- Nitrogen metabolism: 1, 1
- Pyrimidine metabolism: 1, 1
- Purine metabolism (De novo): 1, 2
- Glutathione metabolism: 1, 1
- ROS Detoxification: 1, 3
- Biomass and maintenance functions: 1, 0
- Transport, ABC system: 1, 4
- ICIT transport: 1, 1
- ATP-driven transport: 1, 3
- Transport, Inner Membrane: 1, 9
- 2PG transport: 1, 0
- 3PG transport: 1, 0

Biomass reaction biomass: 0.0004 10fthf + 0.2669 ala-L + 0.0047 amp + 0.193 arg-L + 0.296 asp-L + 105.053 atp + 0.0032 ca2 + 4.642e-06 cdlp_BS + 0.0003 cdp + 0.001 cmp + 0.0394 ctp + 0.0567 cys-L + 0.000110292 d12dg_BS + 0.023 datp + 0.0174 dctp + 0.0174 dgtp + 0.0229 dttp + 0.0034 fe3 + 0.0002 gdp + 0.2603 gln-L + 0.2604 glu-L + 0.4083 gly + 0.0005 gmp + 0.00362 gtca1-45_BS + 0.00235 gtca2-45_BS + 0.00182 gtca3-45_BS + 0.0631 gtp + 105 h2o + 0.0817 his-L + 0.2699 ile-L + 0.7063 k + 0.3464 leu-L + 6.837e-06 lipo1-24_BS + 6.123e-06 lipo2-24_BS + 1.8162e-05 lipo3-24_BS + 1.4676e-05 lipo4-24_BS + 0.3231 lys-L + 2.2057e-05 lysylpgly_BS + 8.575e-05 m12dg_BS + 0.1133 met-L + 0.1017 mg2 + 0.0003 mql7 + 0.0162 nad + 0.0009 nadp + 0.0002 nadph + 0.10182 peptido_BS + 0.000175859 pgly_BS + 0.1759 phe-L + 0.0009 ppi + 0.1606 pro-L + 0.000559509 psetha_BS + 0.2162 ser-L + 6.5833e-05 t12dg_BS + 0.00311 tcam_BS + 0.1863 thr-L + 0.0543 trp-L + 0.1108 tyr-L + 0.0415 utp + 0.3067 val-L => 104.995 adp + 105 h + 104.986 pi